Burkholderia.gladioli_17_model (LanCong07/maize): Lysine metabolism
Organism: Burkholderia gladioli
4 reactions and 3 genes.
The model file names no subsystems; reactions are grouped by the subsystem or pathway that their identifiers have in BiGG, VMH, KEGG or MetaCyc, so a group may be only a fragment of its pathway.

reaction | equation | compartment | EC | gene rule | PMID
L-aminoadipate-semialdehyde dehydrogenase (NADH) | L 2 Aminoadipate 6 semialdehyde + H2O + NAD+ → L 2 Aminoadipate + 2 H+ + NADH | cytosol | 1.2.1.31 | bin2_SPAdes_re_assembly_contigs_fa_51 | -
2 aminoadipate transaminase | 2 Oxoadipate + L-Glutamate ⇌ L 2 Aminoadipate + 2-Oxoglutarate | cytosol | 2.6.1.39 | - | -
Glutaryl CoAdihydrolipoamide S succinyltransferase | S-Glutaryldihydrolipoamide + CoA ⇌ Dihydrolipoamide + Glutaryl-CoA mitochondria | cytosol | 2.3.1.61 | bin2_SPAdes_re_assembly_contigs_fa_40 | -
Glutaryl-CoA dehydrogenase (citosol) | FAD + Glutaryl-CoA mitochondria + H+ → Crotonoyl-CoA + CO2 + FADH2 | cytosol | 1.3.8.6, 1.3.99.7 | bin2_SPAdes_re_assembly_contigs_fa_90 | -